Carbon metabolism - Candidatus Marifrigoribacter sp. Uisw_064
KEGG pathway maui01200
Organism: Candidatus Marifrigoribacter sp. Uisw_064 (Prokaryotes > Bacteria > Bacteroidota > Marifrigoribacter)
Genes are placed on KEGG's reference pathway by orthology. The organism may not use every step.
Only part of this genome's gene assignments is listed here.
Class: Pathway map

Glycine cleavage system (module M00621, partly present)
1) Glycine + Lipoylprotein => [Protein]-S8-aminomethyldihydrolipoyllysine + CO2. Reaction R03425.
2) [Protein]-S8-aminomethyldihydrolipoyllysine + Tetrahydrofolate <=> Dihydrolipoylprotein + 5,10-Methylenetetrahydrofolate + Ammonia (R04125, EC 2.1.2.10). Catalysed by glycine cleavage system T protein (aminomethyltransferase): gcvT (ABXT64_11580).
3) Dihydrolipoylprotein => Lipoylprotein. Dihydrolipoylprotein + NAD+ <=> Lipoylprotein + NADH + H+ (R03815, EC 1.8.1.4). Catalysed by dihydrolipoyl dehydrogenase: lpdA (ABXT64_02130), lpdA (ABXT64_10510).
4) From the substrate of step 2: Glycine + Tetrahydrofolate => Ammonia + 5,10-Methylenetetrahydrofolate. Glycine + Tetrahydrofolate + NAD+ <=> 5,10-Methylenetetrahydrofolate + Ammonia + CO2 + NADH + H+ (R01221, EC 1.4.1.27). Catalysed by dihydrolipoyl dehydrogenase: lpdA; glycine cleavage system T protein (aminomethyltransferase): gcvT.

Further reactions
- Acetyl-CoA => Malonyl-CoA. ATP + Acetyl-CoA + HCO3- <=> ADP + Orthophosphate + Malonyl-CoA (R00742, EC 6.4.1.2). Catalysed by acetyl-CoA carboxylase, biotin carboxylase subunit: accC (ABXT64_06640).
- (R)-Methylmalonyl-CoA <=> Succinyl-CoA (R00833, EC 5.4.99.2). Catalysed by methylmalonyl-CoA mutase: scpA (ABXT64_01655).
- Fumarate <=> (S)-Malate. (S)-Malate <=> Fumarate + H2O (R01082, EC 4.2.1.2). Catalysed by fumarate hydratase, class II: fumC (ABXT64_12650).
- Succinate <=> Succinyl-CoA. ATP + Succinate + CoA <=> ADP + Orthophosphate + Succinyl-CoA (R00405, EC 6.2.1.5). Catalysed by succinyl-CoA synthetase alpha subunit: sucD (ABXT64_12005); succinyl-CoA synthetase beta subunit: sucC (ABXT64_09495).
- Phosphoenolpyruvate => Pyruvate. ATP + Pyruvate <=> ADP + Phosphoenolpyruvate (R00200, EC 2.7.1.40). Catalysed by pyruvate kinase: pyk (ABXT64_05950).
- Acetate => Acetyl-CoA. ATP + Acetate + CoA <=> AMP + Diphosphate + Acetyl-CoA (R00235, EC 6.2.1.1). Catalysed by acetyl-CoA synthetase: acs (ABXT64_10085).
- Pyruvate => Acetyl-CoA. Pyruvate + CoA + NAD+ <=> Acetyl-CoA + CO2 + NADH + H+ (R00209, EC 1.2.1.104). Catalysed by dihydrolipoyl dehydrogenase: lpdA.
- 2-Oxoglutarate => Succinyl-CoA. 2-Oxoglutarate + CoA + NAD+ <=> Succinyl-CoA + CO2 + NADH + H+ (R08549, EC 1.2.1.105). Catalysed by dihydrolipoyl dehydrogenase: lpdA.
